Folate Metabolism in Rhodovulum sulfidophilum AB26
Subsystem of EMBL GEMs Rhodovulum sulfidophilum AB26, a genome-scale metabolic model of Rhodovulum sulfidophilum AB26. It holds 14 reactions and 12 genes.
The model file names no subsystems; reactions are grouped by the subsystem or pathway that their identifiers have in BiGG, VMH, KEGG or MetaCyc, so a group may be only a fragment of its pathway.

reaction | equation | compartment | EC | gene rule | PMID
AKP1: Alkaline phosphatase  Dihydroneopterin | 2-Amino-4-hydroxy-6-(erythro-1,2,3-trihydroxypropyl)dihydropteridine triphosphate + 3 H2O => Dihydroneopterin + 2 H+ + 3 Phosphate | cytosol | 3.1.3.1 | WP_075785924.1 | -
GCALDD: Glycolaldehyde dehydrogenase | Glycolaldehyde + H2O + NAD+ => Glycolate + 2 H+ + NADH | cytosol | 1.2.1.21 | WP_075784434.1 or WP_075784811.1 | -
HPPK: 2-amino-4-hydroxy-6-hydroxymethyldihydropteridine diphosphokinase | ATP + 2 Amino 4 hydroxy 6 hydroxymethyl 7 8 dihydropteridine => AMP + H+ + 2 Amino 4 hydroxy 6 hydroxymethyl 7 8 dihydropteridine diphosphate | cytosol | - | WP_075787227.1 | -
FOLD3: Dihydropteroate synthase | 4-Aminobenzoate + 2 Amino 4 hydroxy 6 hydroxymethyl 7 8 dihydropteridine diphosphate => Dihydropteroate + Diphosphate | cytosol | 2.5.1.15 | WP_075784936.1 or WP_075787227.1 | -
MTHFD: Methylenetetrahydrofolate dehydrogenase (NADP) | 5,10-Methylenetetrahydrofolate + NADP+ <=> 5,10-Methenyltetrahydrofolate + NADPH | cytosol | 1.5.1.5 | WP_075785439.1 | -
MTHFC: Methenyltetrahydrofolate cyclohydrolase | H2O + 5,10-Methenyltetrahydrofolate <=> 10-Formyltetrahydrofolate + H+ | cytosol | 3.5.4.9 | WP_075785437.1 or WP_075785439.1 | -
FTHFD: Formyltetrahydrofolate deformylase | 10-Formyltetrahydrofolate + H2O => Formate + H+ + 5,6,7,8-Tetrahydrofolate | cytosol | 3.5.1.10 | WP_075785452.1 | -
FTHFLi: Formate-tetrahydrofolate ligase | ATP + Formate + 5,6,7,8-Tetrahydrofolate => 10-Formyltetrahydrofolate + ADP + Phosphate | cytosol | 6.3.4.3 | WP_075785437.1 | -
THFAT: Tetrahydrofolate aminomethyltransferase | H2O + 5,10-Methenyltetrahydrofolate => 5-Formyltetrahydrofolate + H+ | cytosol | 2.1.2.10 | WP_075786622.1 | -
FOMETRi: Aminomethyltransferase | 5-Formyltetrahydrofolate + H+ => H2O + 5,10-Methenyltetrahydrofolate | cytosol | 2.1.2.10 | WP_075784897.1 | -
FTHFCL: 5 formethyltetrahydrofolate cyclo ligase | 5-Formyltetrahydrofolate + ATP => ADP + 5,10-Methenyltetrahydrofolate + Phosphate | cytosol | 6.3.3.2 | WP_075784897.1 | -
MTHFD2i: Methylenetetrahydrofolate dehydrogenase  NAD | 5,10-Methylenetetrahydrofolate + NAD+ => 5,10-Methenyltetrahydrofolate + NADH | cytosol | 1.5.1.15 | WP_075785331.1 | -
MTHFR2: 5,10-methylenetetrahydrofolate reductase (NADH) | 2 H+ + 5,10-Methylenetetrahydrofolate + NADH => 5-Methyltetrahydrofolate + NAD+ | cytosol | 1.5.1.20 | WP_075786422.1 | -
MTHFR2_1: 5,10-methylenetetrahydrofolate reductase (NADH) | H+ + 5,10-Methylenetetrahydrofolate + NADH => 5-Methyltetrahydrofolate + NAD+ | cytosol | 1.5.1.20 | WP_075786422.1 | -